One subsystem of EMBL GEMs Geodermatophilus obscurus DSM 43161, a genome-scale metabolic model of Geodermatophilus obscurus DSM 43161: 7 reactions and 11 genes.
The model file names no subsystems; reactions are grouped by the subsystem or pathway that their identifiers have in BiGG, VMH, KEGG or MetaCyc, so a group may be only a fragment of its pathway.

1. Alanine racemase, EC 5.1.1.1
   L-Alanine ⇌ D-Alanine  (cytosol)
   Genes: WP_075013339.1

2. L-alanine transaminase, EC 2.6.1.2
   2-Oxoglutarate + L-Alanine ⇌ L-Glutamate + Pyruvate  (cytosol)
   Genes: WP_075012738.1

3. Aspartate transaminase, EC 2.6.1.1
   2-Oxoglutarate + L-Aspartate ⇌ L-Glutamate + Oxaloacetate  (cytosol)
   Genes: WP_075013104.1 or WP_075013283.1 or WP_075013292.1 or WP_083427066.1

4. E L-alanine-alpha-keto acid aminotransferase, EC 2.6.1.12
   L-Alanine + Oxaloacetate ⇌ L-Aspartate + Pyruvate  (cytosol)
   Genes: WP_075015525.1

5. Asparagine synthase (glutamine-hydrolysing), EC 6.3.5.4
   L-Aspartate + ATP + L-Glutamine + H2O → AMP + L-Asparagine + L-Glutamate + H+ + Diphosphate  (cytosol)
   Genes: WP_075013784.1 or WP_075013973.1

6. L-asparaginase, EC 3.5.1.38
   L-Asparagine + H2O → L-Aspartate + Ammonium  (cytosol)
   Genes: WP_083427518.1

7. L-aspartate oxidase, EC 1.4.3.2
   L-Aspartate + H2O + O2 → Hydrogen peroxide + Ammonium + Oxaloacetate  (cytosol)
   Genes: WP_083427193.1

Subsystem: Alanine and Aspartate Metabolism